One subsystem of Model Exported from COBRA Toolbox (hongzhonglu/yeast_GEM_multi_omics_analysis), a genome-scale metabolic model of Saccharomyces cerevisiae S288C: 37 reactions and 24 genes.

1. carbamoyl-phosphate synthase (glutamine-hydrolysing)
   2 ATP + bicarbonate + H2O + L-glutamine → 2 ADP + carbamoyl phosphate + 2 H+ + L-glutamate + phosphate  (cytoplasm)
   Genes: URA2 [YJL130C] and CPA2 [YJR109C] and CPA1 [YOR303W]

2. aspartate carbamoyltransferase
   carbamoyl phosphate + L-aspartate → H+ + N-carbamoyl-L-aspartate + phosphate  (cytoplasm)
   Genes: URA2 [YJL130C]

3. dihydroorotase
   (S)-dihydroorotate + H2O ⇌ H+ + N-carbamoyl-L-aspartate  (cytoplasm)
   Genes: URA4 [YLR420W]

4. dCMP deaminase
   dCMP + H+ + H2O ⇌ ammonium + dUMP  (cytoplasm)
   Genes: DCD1 [YHR144C]

5. thymidylate synthase
   5,10-methylenetetrahydrofolate + dUMP → dihydrofolic acid + dTMP  (cytoplasm)
   Genes: CDC21 [YOR074C]

6. uridylate kinase (dUMP)
   ATP + dUMP → ADP + dUDP  (cytoplasm)
   Genes: URA6 [YKL024C]

7. 5'-nucleotidase (dUMP)
   dUMP + H2O → 2'-deoxyuridine + phosphate  (cytoplasm)

8. deoxyuridine kinase (ATP:deoxyuridine)
   2'-deoxyuridine + ATP → ADP + dUMP + H+  (cytoplasm)

9. dihydoorotic acid dehydrogenase
   (S)-dihydroorotate + fumarate → orotate + succinate  (cytoplasm)
   Genes: URA1 [YKL216W]

10. orotate phosphoribosyltransferase
   diphosphate + orotidine 5'-(dihydrogen phosphate) ⇌ orotate + PRPP  (cytoplasm)
   Genes: URA5 [YML106W] or URA10 [YMR271C]

11. uracil phosphoribosyltransferase
   PRPP + uracil → diphosphate + UMP  (cytoplasm)
   Genes: FUR1 [YHR128W]

12. UMP kinase
   ATP + UMP → ADP + UDP  (cytoplasm)
   Genes: URA6 [YKL024C]

13. nucleoside diphosphatase
   H2O + UDP → H+ + phosphate + UMP  (cytoplasm)
   Genes: GDA1 [YEL042W]

14. nucleoside-diphosphate kinase (ATP:UDP)
   ATP + UDP → ADP + UTP  (cytoplasm)
   Genes: YNK1 [YKL067W]

15. CTP synthase (glutamine)
   ATP + H2O + L-glutamine + UTP → ADP + CTP + 2 H+ + L-glutamate + phosphate  (cytoplasm)
   Genes: URA7 [YBL039C] or URA8 [YJR103W]

16. ribonucleoside-triphosphate reductase (CTP)
   CTP + H+ + TRX1 → dCTP + H2O + TRX1 disulphide  (cytoplasm)
   Genes: TRX2 [YGR209C]
   Note: alternative MetaNetX ID MNXR137378 (PR #220) | model.S(601,742) curated (PR #222)

17. CTP synthase (NH3)
   ammonium + ATP + UTP → ADP + CTP + 2 H+ + phosphate  (cytoplasm)
   Genes: URA7 [YBL039C] or URA8 [YJR103W]

18. ribonucleoside-triphosphate reductase (UTP)
   H+ + UTP + TRX1 → dUTP + H2O + TRX1 disulphide  (cytoplasm)
   Genes: TRX2 [YGR209C]
   Note: alternative MetaNetX ID MNXR137379 (PR #220) | model.S(601,744) curated (PR #222)

19. dUTP diphosphatase
   dUTP + H2O → diphosphate + dUMP + H+  (cytoplasm)
   Genes: HAM1 [YJR069C] or DUT1 [YBR252W]

20. orotidine-5'-phosphate decarboxylase
   H+ + orotidine 5'-(dihydrogen phosphate) → carbon dioxide + UMP  (cytoplasm)
   Genes: URA3 [YEL021W]

21. ribonucleotide reductase
   CDP + H+ + TRX1 → dCDP + H2O + TRX1 disulphide  (cytoplasm)
   Genes: RNR1 [YER070W] or RNR4 [YGR180C] or RNR3 [YIL066C] or RNR2 [YJL026W]
   Note: alternative MetaNetX ID MNXR137339 (PR #220) | model.S(607,748) curated (PR #222)

22. UMP kinase
   ATP + UMP → ADP + UDP  (cytoplasm)
   Genes: URA6 [YKL024C]

23. uridylate kinase (dUMP)
   ATP + dUMP → ADP + dUDP  (cytoplasm)
   Genes: URA6 [YKL024C]

24. CMP nucleosidase
   CMP + H2O → cytosine + ribose-5-phosphate  (cytoplasm)

25. cytosine deaminase
   cytosine + H+ + H2O → ammonium + uracil  (cytoplasm)
   Genes: FCY1 [YPR062W]

26. pyrimidine-nucleoside phosphorylase (uracil)
   phosphate + uridine ⇌ alpha-D-ribose 1-phosphate(2-) + uracil  (cytoplasm)

27. cytidylate kinase (CMP)
   ATP + CMP → ADP + CDP  (cytoplasm)
   Genes: URA6 [YKL024C]

28. nucleoside diphosphate kinase
   ATP + CDP → ADP + CTP  (cytoplasm)
   Genes: YNK1 [YKL067W]

29. ribonucleotide reductase
   CDP + H+ + TRX1 → dCDP + H2O + TRX1 disulphide  (cytoplasm)
   Genes: RNR1 [YER070W] or RNR4 [YGR180C] or RNR3 [YIL066C] or RNR2 [YJL026W]
   Note: alternative MetaNetX ID MNXR137339 (PR #220) | model.S(601,747) curated (PR #222)

30. cytidylate kinase (dCMP)
   ATP + dCMP ⇌ ADP + dCDP  (cytoplasm)
   Genes: URA6 [YKL024C]

31. alkaline phosphatase
   H2O + uridine 2'-phosphate → phosphate + uridine  (cytoplasm)

32. Uridine 3'-monophosphate phosphohydrolase
   H2O + 3'-UMP → phosphate + uridine  (cytoplasm)

33. alkaline phosphatase
   H2O + cytidine 2'-phosphate → cytidine + phosphate  (cytoplasm)

34. deoxynucleotide 3'-phosphatase
   H2O + thymidine 3'-monophosphate → phosphate + thymidine  (cytoplasm)

35. thymidine kinase (ATP:thymidine)
   ATP + thymidine → ADP + dTMP + H+  (cytoplasm)

36. nucleotide-specific phosphatase (thymidine 5'-monophosphate)
   H2O + thymidine 5'-monophosphate → phosphate + thymidine  (cytoplasm)
   Note: added after the Biolog update (PR #149); thymidine 5'-monophosphate_P Source

37. 5-methylcytosine deaminase
   H+ + H2O + 5-methylcytosine → ammonium + thymine  (cytoplasm)
   Genes: FCY1 [YPR062W]
   Note: New rxns from databases curation (PR #304)

Subsystem: Pyrimidine metabolism